Drug metabolism - cytochrome P450 in Orientia tsutsugamushi
Subsystem of 784.27 (emmamglass/PATHGENN), a genome-scale metabolic model of Orientia tsutsugamushi. It holds 7 reactions and 3 genes.
The model file names no subsystems; reactions are grouped by the subsystem or pathway that their identifiers have in BiGG, VMH, KEGG or MetaCyc, so a group may be only a fragment of its pathway.
Gene identifiers with a prefix, such as ots:OTBS_1589, appear to be sequence matches in KEGG and can belong to other species.

- Aldophosphamide + GSH <=> 4-Glutathionyl cyclophosphamide + H2O in the cytosol. 4-Glutathionyl Cyclophosphamide Hydrolase (EC 2.5.1.18), encoded by ots:OTBS_1589.
- 2-Phenyl-1,3-propanediol monocarbamate + NAD <=> 3-Carbamoyl-2-phenylpropionaldehyde + NADH + H+ in the cytosol. 2-phenyl-1,3-propanediol monocarbamate:NAD+ oxidoreductase (EC 1.1.1.1), encoded by rpc:RPC_2107.
- 4-Hydroxy-5-phenyltetrahydro-1,3-oxazin-2-one + NAD => 5-Phenyl-1,3-oxazinane-2,4-dione + NADH + H+ in the cytosol. 4-hydroxy-5-phenyltetrahydro-1,3-oxazin-2-one:NAD+ oxidoreductase (EC 1.1.1.1), encoded by rpc:RPC_2107.
- NADH + H+ + Aldophosphamide <=> Alcophosphamide + NAD in the cytosol. alcophosphamide:NAD+ oxidoreductase (EC 1.1.1.1), encoded by rpc:RPC_2107.
- Demethylcitalopram + H2O + O2 => Methanamine + Citalopram aldehyde + H2O2 in the cytosol. Demethylcitalopram:Oxygen Oxidoreductase(Deaminating)(Flavin-Containing) (EC 1.4.3.4), encoded by halc:EY643_07630.
- Citalopram + H2O + O2 <=> (CH3)2NH + H2O2 + Citalopram aldehyde in the cytosol. Citalopram:oxygen oxidoreductase(deaminating)(flavin-containing) (EC 1.4.3.4), encoded by halc:EY643_07630.
- Didemethylcitalopram + H2O + O2 => NH3 + H2O2 + Citalopram aldehyde in the cytosol. Didemethylcitalopram:Oxygen Oxidoreductase(Deaminating)(Flavin-Containing) (EC 1.4.3.4), encoded by halc:EY643_07630.